One subsystem of SRR9220590.asm1 (Gibbons-Lab/2021_microbiome_course_data), a genome-scale metabolic model of an organism or community that the file does not name: 4 reactions and 4 genes.
The model file names no subsystems; reactions are grouped by the subsystem or pathway that their identifiers have in BiGG, VMH, KEGG or MetaCyc, so a group may be only a fragment of its pathway.

1. 4 amino 5 hydroxymethyl 2 methylpyrimidine synthetase
   5-amino-1-(5-phospho-D-ribosyl)imidazole + 2 H+ -> 4-Amino-5-hydroxymethyl-2-methylpyrimidine + Glycolaldehyde + Phosphate  (cytosol)
   Genes: k141_67_1

2. Thiamin phosphatase, EC 3.1.3.2
   H2O + Thiamin monophosphate -> Phosphate + Thiamin  (cytosol)

3. Thiamine diphosphokinase, EC 2.7.6.2
   ATP + Thiamin -> AMP + H+ + Thiamine diphosphate  (cytosol)
   Genes: k141_25_25

4. Thiazole synthesis from xylulose
   L-Cysteine + 1-deoxy-D-xylulose + Oxidized ferredoxin + L-Tyrosine -> 4-Hydroxy-benzyl alcohol + 4-Methyl-5-(2-hydroxyethyl)-thiazole + CO2 + Reduced ferredoxin + H2O + 2 H+ + Ammonium + Pyruvate  (cytosol)
   Genes: k141_68_21 or k141_68_23

Subsystem: Thiamine metabolism